Glycolysis / Gluconeogenesis in Pantoea dispersa
Subsystem of Pantoea.dispersa_29_model (LanCong07/maize), a genome-scale metabolic model of Pantoea dispersa. It holds 3 reactions.
The model file names no subsystems; reactions are grouped by the subsystem or pathway that their identifiers have in BiGG, VMH, KEGG or MetaCyc, so a group may be only a fragment of its pathway.

1. Fructose-bisphosphate aldolase, EC 4.1.2.13
   D-Fructose 1,6-bisphosphate <=> Dihydroxyacetone phosphate + Glyceraldehyde 3-phosphate  (cytosol)

2. Triose-phosphate isomerase, EC 5.3.1.1
   Dihydroxyacetone phosphate <=> Glyceraldehyde 3-phosphate  (cytosol)

3. Phosphoenolpyruvate synthase, EC 2.7.9.2
   ATP + H2O + Pyruvate => AMP + 2 H+ + Phosphoenolpyruvate + Phosphate  (cytosol)